formaldehyde oxidation II (glutathione-dependent) in an organism or community that the file does not name
Subsystem of bin_143 (David-Lee86/min-com-choc), a genome-scale metabolic model of an organism or community that the file does not name. It holds 3 reactions and 3 genes.

- S-formylglutathione + H2O → H+ + formate + glutathione in the cytosol. S-Formylglutathione hydrolase, encoded by (bin_143_contig2_238384_238620_-) or (bin_143_contig2_238625_239251_-).
- formaldehyde + glutathione → S-(hydroxymethyl)glutathione in the cytosol. S-(hydroxymethyl)glutathione synthase, no gene assigned.
- S-(hydroxymethyl)glutathione + NAD(P)+ → S-formylglutathione + NAD(P)H + H+ in the cytosol. S-(hydroxymethyl)glutathione dehydrogenase, encoded by bin_143_contig11_78420_79331_+.

Genes: bin_143_contig2_238384_238620_-, bin_143_contig2_238625_239251_-, bin_143_contig11_78420_79331_+